faecalibacterium_taiwanense (brovolia/bacmodel): L-asparagine degradation I
Organism: Faecalibacterium taiwanense
4 reactions and 2 genes.

1. L-Glutamine amidohydrolase (rxn00189_c0), EC 3.5.1.38, 3.5.1.1
   H2O + L-Glutamine -> L-Glutamate + NH3  (cytosol)
   Genes: scaffold1_size448814_133 or scaffold4_size319973_175

2. L-Asparagine amidohydrolase (rxn00342_c0), EC 3.5.1.38, 3.5.1.1
   H2O + L-Asparagine -> NH3 + L-Aspartate  (cytosol)
   Genes: scaffold1_size448814_133 or scaffold4_size319973_175

3. L-Aspartate ammonia-lyase (rxn00347_c0), EC 3.5.1.38, 3.5.1.1
   L-Aspartate -> NH3 + Fumarate  (cytosol)
   Genes: scaffold1_size448814_133 or scaffold4_size319973_175

4. D-Glutamine amidohydrolase (rxn01153_c0), EC 3.5.1.38, 3.5.1.1
   H2O + D-Glutamine -> NH3 + D-Glutamate  (cytosol)
   Genes: scaffold1_size448814_133 or scaffold4_size319973_175